Pantothenate and CoA biosynthesis in Latilactobacillus curvatus
Subsystem of Latilactobacillus_curvatus_ELA204096__testmultiplegenomes.RAST.fbamodel (TheMEMOLab/SalmonMicrobialGenomeAtlas_SMGA), a genome-scale metabolic model of Latilactobacillus curvatus. It holds 9 reactions and 6 genes.
The model file names no subsystems; reactions are grouped by the subsystem or pathway that their identifiers have in BiGG, VMH, KEGG or MetaCyc, so a group may be only a fragment of its pathway.

- CoA + apo-ACP ⇌ Adenosine 3-5-bisphosphate + ACP in the cytosol_0. CoA:apo-[acyl-carrier-protein] pantetheinephosphotransferase (EC 2.7.8.-, 2.7.8.7), encoded by Latilactobacillus_curvatus_ELA204096__testmultiplegenomes.RAST.CDS.1415.
- ATP + PAN → ADP + H+ + 4-phosphopantothenate in the cytosol_0. ATP:pantothenate 4'-phosphotransferase (EC 2.7.1.33), encoded by Latilactobacillus_curvatus_ELA204096__testmultiplegenomes.RAST.CDS.1854.
- CTP + L-Cysteine + 4-phosphopantothenate → PPi + CMP + 2 H+ + (R)-4'-Phosphopantothenoyl-L-cysteine in the cytosol_0. 4 Phosphopantothenate L cysteine ligase (EC 6.3.2.5), encoded by Latilactobacillus_curvatus_ELA204096__testmultiplegenomes.RAST.CDS.1497.
- H+ + (R)-4'-Phosphopantothenoyl-L-cysteine → CO2 + Phosphopantetheine in the cytosol_0. N-[(R)-4'-Phosphopantothenoyl]-L-cysteine carboxy-lyase (EC 4.1.1.36), encoded by Latilactobacillus_curvatus_ELA204096__testmultiplegenomes.RAST.CDS.1497.
- ATP + Phosphopantetheine → PPi + Dephospho-CoA in the cytosol_0. ATP:pantetheine-4'-phosphate adenylyltransferase (EC 2.7.7.3), encoded by Latilactobacillus_curvatus_ELA204096__testmultiplegenomes.RAST.CDS.824.
- ATP + Dephospho-CoA → ADP + CoA + H+ in the cytosol_0. ATP:dephospho-CoA 3'-phosphotransferase (EC 2.7.1.24), encoded by Latilactobacillus_curvatus_ELA204096__testmultiplegenomes.RAST.CDS.134.
- ATP + L-Cysteine + 4-phosphopantothenate → PPi + AMP + 2 H+ + (R)-4'-Phosphopantothenoyl-L-cysteine in the cytosol_0. 4 Phosphopantothenate L cysteine ligase (EC 6.3.2.5, 6.3.2.51), encoded by Latilactobacillus_curvatus_ELA204096__testmultiplegenomes.RAST.CDS.1497.
- NADP + Pantoate ⇌ NADPH + H+ + 2-Dehydropantoate in the cytosol_0. Pantoate NADP plus 2 oxidoreductase (EC 1.1.1.169), encoded by Latilactobacillus_curvatus_ELA204096__testmultiplegenomes.RAST.CDS.948.
- ATP + Pantetheine → ADP + H+ + Phosphopantetheine in the cytosol_0. ATP:pantothenate 4'-phosphotransferase (EC 2.7.1.33, 2.7.1.34), encoded by Latilactobacillus_curvatus_ELA204096__testmultiplegenomes.RAST.CDS.1854.

Genes: Latilactobacillus_curvatus_ELA204096__testmultiplegenomes.RAST.CDS.1497, Latilactobacillus_curvatus_ELA204096__testmultiplegenomes.RAST.CDS.134, Latilactobacillus_curvatus_ELA204096__testmultiplegenomes.RAST.CDS.824, Latilactobacillus_curvatus_ELA204096__testmultiplegenomes.RAST.CDS.1415, Latilactobacillus_curvatus_ELA204096__testmultiplegenomes.RAST.CDS.1854, Latilactobacillus_curvatus_ELA204096__testmultiplegenomes.RAST.CDS.948